KBase model GCF_000009345.1: Streptomycin biosynthesis
Organism: Yersinia enterocolitica subsp. enterocolitica 8081
6 reactions and 6 genes.
The model file names no subsystems; reactions are grouped by the subsystem or pathway that their identifiers have in BiGG, VMH, KEGG or MetaCyc, so a group may be only a fragment of its pathway.

- Glucose-1-phosphate + TTP <=> PPi + dTDPglucose in the cytosol. dTTP:alpha-D-glucose-1-phosphate thymidylyltransferase (EC 2.7.7.24), encoded by YE0174.
- dTDPglucose => H2O + dTDP-4-oxo-6-deoxy-D-glucose in the cytosol. dTDPglucose 4,6-hydro-lyase (EC 4.2.1.46), encoded by YE0173.
- dTDP-4-oxo-6-deoxy-D-glucose <=> dTDP-4-oxo-L-rhamnose in the cytosol. dTDP-4-dehydro-6-deoxy-D-glucose 3,5-epimerase (EC 5.1.3.13), encoded by YE3085.
- NADPH + H+ + dTDP-4-oxo-L-rhamnose => NADP + dTDP-rhamnose in the cytosol. dTDP-6-deoxy-L-mannose:NADP+ 4-oxidoreductase (EC 1.1.1.133), no gene assigned.
- H2O + Inositol 3-phosphate => Phosphate + L-Inositol in the cytosol. 1D-myo-Inositol 3-phosphate phosphohydrolase (EC 3.1.3.25), encoded by YE2054 and YE1054.
- ATP + D-Glucose <=> ADP + H+ + D-glucose-6-phosphate in the cytosol. ATP:D-glucose 6-phosphotransferase (EC 2.7.1.1, 2.7.1.2), encoded by YE1225.